One subsystem of Result_H_sapiens_RECON1 (ankueken/SCC), a genome-scale metabolic model of Homo sapiens: 59 reactions and 13 genes.

1. Folate reductase, EC 1.5.1.3
   NADPH + Folate → NADP+ + 7,8-Dihydrofolate  (cytosol)
   Genes: DHFR

2. Dihydrofolate reductase, EC 1.5.1.3
   H+ + NADPH + 7,8-Dihydrofolate → NADP+ + 5,6,7,8-Tetrahydrofolate  (cytosol)
   Genes: DHFR

3. Dihydrofolate reductase, EC 1.5.1.3
   NADP+ + 5,6,7,8-Tetrahydrofolate → H+ + NADPH + 7,8-Dihydrofolate  (cytosol)
   Genes: DHFR

4. Folylpolyglutamate synthetase (DHF)
   4 ATP + 4 L-Glutamate + 7,8-Dihydrofolate → 4 Phosphate + 4 H+ + 4 ADP + 5dhf c  (cytosol)
   Genes: FPGS

5. Folylpolyglutamate  synthetase (DHF)
   ATP + L-Glutamate + 5dhf c → Phosphate + H+ + ADP + 6dhf c  (cytosol)
   Genes: FPGS

6. Folylpolyglutamate synthetase (DHF)
   ATP + L-Glutamate + 6dhf c → Phosphate + H+ + ADP + 7dhf c  (cytosol)
   Genes: FPGS

7. Folylpolyglutamate synthetase
   4 ATP + 4 L-Glutamate + 5,6,7,8-Tetrahydrofolate → 4 Phosphate + 4 H+ + 4 ADP + 5thf c  (cytosol)
   Genes: FPGS

8. Folylpolyglutamate synthetase
   ATP + L-Glutamate + 5thf c → Phosphate + H+ + ADP + 6thf c  (cytosol)
   Genes: FPGS

9. Folylpolyglutamate synthetase
   ATP + L-Glutamate + 6thf c → Phosphate + H+ + ADP + 7thf c  (cytosol)
   Genes: FPGS

10. Formate-tetrahydrofolate ligase, EC 6.3.4.3
   ATP + 5,6,7,8-Tetrahydrofolate + Formate → 10-Formyltetrahydrofolate + Phosphate + ADP  (cytosol)
   Genes: MTHFD1 or LOC286297

11. Folylpolyglutamate synthetase (10fthf)
   10-Formyltetrahydrofolate + 4 ATP + 4 L-Glutamate → 10fthf5glu c + 4 Phosphate + 4 H+ + 4 ADP  (cytosol)
   Genes: FPGS

12. Folylpolyglutamate synthetase (10fthf)
   10fthf5glu c + ATP + L-Glutamate → 10fthf6glu c + Phosphate + H+ + ADP  (cytosol)
   Genes: FPGS

13. Folylpolyglutamate synthetase (10fthf)
   10fthf6glu c + ATP + L-Glutamate → 10fthf7glu c + Phosphate + H+ + ADP  (cytosol)
   Genes: FPGS

14. 10-formyltetrahydrofolate:NADP+ oxidoreductase, EC 1.5.1.6
   10-Formyltetrahydrofolate + H2O + NADP+ → H+ + NADPH + CO2 + 5,6,7,8-Tetrahydrofolate  (cytosol)
   Genes: ALDH1L1

15. Formate-tetrahydrofolate ligase, EC 6.3.4.3
   10-Formyltetrahydrofolate + Phosphate + ADP → ATP + 5,6,7,8-Tetrahydrofolate + Formate  (cytosol)
   Genes: MTHFD1 or LOC286297

16. Methenyltetrahydrofolate cyclohydrolase, EC 1.5.1.15, 3.5.4.9
   10-Formyltetrahydrofolate + H+ → H2O + 5,10-Methenyltetrahydrofolate  (cytosol)
   Genes: MTHFD1 or MTHFD2P1 or MTHFD2L

17. Methenyltetrahydrofolate cyclohydrolase, EC 1.5.1.15, 3.5.4.9
   H2O + 5,10-Methenyltetrahydrofolate → 10-Formyltetrahydrofolate + H+  (cytosol)
   Genes: MTHFD1 or MTHFD2P1 or MTHFD2L

18. Methylenetetrahydrofolate dehydrogenase (NADP), EC 1.5.1.5
   NADPH + 5,10-Methenyltetrahydrofolate → NADP+ + 5,10-Methylenetetrahydrofolate  (cytosol)
   Genes: MTHFD1

19. Methylenetetrahydrofolate dehydrogenase (NADP), EC 1.5.1.5
   NADP+ + 5,10-Methylenetetrahydrofolate → NADPH + 5,10-Methenyltetrahydrofolate  (cytosol)
   Genes: MTHFD1

20. Methylenetetrahydrofolate dehydrogenase  NAD, EC 1.5.1.15
   NADH + 5,10-Methenyltetrahydrofolate → NAD+ + 5,10-Methylenetetrahydrofolate  (cytosol)
   Genes: MTHFD2P1 or MTHFD2L

21. Methylenetetrahydrofolate dehydrogenase  NAD, EC 1.5.1.15
   NAD+ + 5,10-Methylenetetrahydrofolate → NADH + 5,10-Methenyltetrahydrofolate  (cytosol)
   Genes: MTHFD2P1 or MTHFD2L

22. 5 10 methylenetetrahydrofolatereductase  NADPH, EC 1.5.1.20
   2 H+ + NADPH + 5,10-Methylenetetrahydrofolate → NADP+ + 5-Methyltetrahydrofolate  (cytosol)
   Genes: MTHFR

23. Folylpolyglutamate synthetase (DHF), mitochondrial
   4 L-Glutamate + 4 ATP + 7,8-Dihydrofolate → 4 H+ + 4 ADP + 4 Phosphate + 5dhf c  (mitochondrion)
   Genes: FPGS

24. Folylpolyglutamate  synthetase (DHF), mitochondrial
   L-Glutamate + ATP + 5dhf c → H+ + 6dhf c + ADP + Phosphate  (mitochondrion)
   Genes: FPGS

25. Folylpolyglutamate synthetase (DHF), mitochondrial
   L-Glutamate + 6dhf c + ATP → H+ + 7dhf c + ADP + Phosphate  (mitochondrion)
   Genes: FPGS

26. Formimidoyltransferase cyclodeaminase reversible, EC 4.3.1.4
   2 H+ + 5forthf c → Ammonium + 5,10-Methenyltetrahydrofolate  (cytosol)
   Genes: FTCD or FTCD

27. 5 formethyltetrahydrofolate cyclo ligase, EC 6.3.3.2
   ATP + 5-Formyltetrahydrofolate → Phosphate + ADP + 5,10-Methenyltetrahydrofolate  (cytosol)
   Genes: MTHFS

28. GGH  10FTHF7GLUe
   H2O + 10fthf7glu c → L-Glutamate + 10fthf6glu c  (extracellular space)
   Genes: GGH

29. GGH  10FTHF6GLUe
   H2O + 10fthf6glu c → 10fthf5glu c + L-Glutamate  (extracellular space)
   Genes: GGH

30. GGH  10FTHF5GLUe
   4 H2O + 10fthf5glu c → 4 L-Glutamate + 10-Formyltetrahydrofolate  (extracellular space)
   Genes: GGH

31. GGH  10FTHF7GLUl
   10fthf7glu c + H2O → 10fthf6glu c + L-Glutamate  (lysosome)
   Genes: GGH

32. GGH  10FTHF6GLUl
   10fthf6glu c + H2O → 10fthf5glu c + L-Glutamate  (lysosome)
   Genes: GGH

33. GGH  10FTHF5GLUl
   10fthf5glu c + 4 H2O → 10-Formyltetrahydrofolate + 4 L-Glutamate  (lysosome)
   Genes: GGH

34. GGH  7DHFe
   H2O + 7dhf c → L-Glutamate + 6dhf c  (extracellular space)
   Genes: GGH

35. GGH  6DHFe
   H2O + 6dhf c → L-Glutamate + 5dhf c  (extracellular space)
   Genes: GGH

36. GGH  5DHFe
   4 H2O + 5dhf c → 4 L-Glutamate + 7,8-Dihydrofolate  (extracellular space)
   Genes: GGH

37. GGH  7DHFl
   H2O + 7dhf c → 6dhf c + L-Glutamate  (lysosome)
   Genes: GGH

38. GGH  6DHFl
   H2O + 6dhf c → 5dhf c + L-Glutamate  (lysosome)
   Genes: GGH

39. GGH  5DHFl
   4 H2O + 5dhf c → 7,8-Dihydrofolate + 4 L-Glutamate  (lysosome)
   Genes: GGH

40. GGH  7THFe
   H2O + 7thf c → L-Glutamate + 6thf c  (extracellular space)
   Genes: GGH

41. GGH  6THFe
   H2O + 6thf c → L-Glutamate + 5thf c  (extracellular space)
   Genes: GGH

42. GGH  5THFe
   4 H2O + 5thf c → 4 L-Glutamate + 5,6,7,8-Tetrahydrofolate  (extracellular space)
   Genes: GGH

43. GGH  7THFl
   H2O + 7thf c → 6thf c + L-Glutamate  (lysosome)
   Genes: GGH

44. GGH  6THFl
   H2O + 6thf c → 5thf c + L-Glutamate  (lysosome)
   Genes: GGH

45. GGH  5THFl
   4 H2O + 5thf c → 4 L-Glutamate + 5,6,7,8-Tetrahydrofolate  (lysosome)
   Genes: GGH

46. Folylpolyglutamate synthetase, mitochondrial
   L-Glutamate + 5thf c + ATP → H+ + 6thf c + ADP + Phosphate  (mitochondrion)
   Genes: FPGS

47. Folylpolyglutamate synthetase, mitochondrial
   L-Glutamate + 6thf c + ATP → H+ + 7thf c + ADP + Phosphate  (mitochondrion)
   Genes: FPGS

48. Folylpolyglutamate synthetase (10fthf), mitochondrial
   10-Formyltetrahydrofolate + 4 L-Glutamate + 4 ATP → 10fthf5glu c + 4 H+ + 4 ADP + 4 Phosphate  (mitochondrion)
   Genes: FPGS

49. Folylpolyglutamate synthetase (10fthf), mitochondrial
   10fthf5glu c + L-Glutamate + ATP → 10fthf6glu c + H+ + ADP + Phosphate  (mitochondrion)
   Genes: FPGS

50. Folylpolyglutamate synthetase (10fthf), mitochondrial
   10fthf6glu c + L-Glutamate + ATP → 10fthf7glu c + H+ + ADP + Phosphate  (mitochondrion)
   Genes: FPGS

51. Folylpolyglutamate synthetase, mitochondrial
   4 L-Glutamate + 4 ATP + 5,6,7,8-Tetrahydrofolate → 4 H+ + 5thf c + 4 ADP + 4 Phosphate  (mitochondrion)
   Genes: FPGS

52. Formate tetrahydrofolate ligase  mitochondrial irreversible, EC 6.3.4.3
   ATP + Formate + 5,6,7,8-Tetrahydrofolate → 10-Formyltetrahydrofolate + ADP + Phosphate  (mitochondrion)
   Genes: MTHFD1L

53. Formate tetrahydrofolate ligase  mitochondrial irreversible, EC 6.3.4.3
   10-Formyltetrahydrofolate + ADP + Phosphate → ATP + Formate + 5,6,7,8-Tetrahydrofolate  (mitochondrion)
   Genes: MTHFD1L

54. Methenyltetrahydrifikate cyclohydrolase  mitochondrial, EC 1.5.1.15, 3.5.4.9
   10-Formyltetrahydrofolate + H+ → H2O + 5,10-Methenyltetrahydrofolate  (mitochondrion)
   Genes: MTHFD1L or MTHFD2

55. Methenyltetrahydrifikate cyclohydrolase  mitochondrial, EC 1.5.1.15, 3.5.4.9
   H2O + 5,10-Methenyltetrahydrofolate → 10-Formyltetrahydrofolate + H+  (mitochondrion)
   Genes: MTHFD1L or MTHFD2

56. Methylenetetrahydrofolate dehydrogenase (NAD), mitochondrial, EC 1.5.1.15
   NADH + 5,10-Methenyltetrahydrofolate → NAD+ + 5,10-Methylenetetrahydrofolate  (mitochondrion)
   Genes: MTHFD2

57. Methylenetetrahydrofolate dehydrogenase (NAD), mitochondrial, EC 1.5.1.15
   NAD+ + 5,10-Methylenetetrahydrofolate → NADH + 5,10-Methenyltetrahydrofolate  (mitochondrion)
   Genes: MTHFD2

58. Methylenetetrahydrofolate dehydrogenase  NADP   mitochondrial, EC 1.5.1.5
   NADPH + 5,10-Methenyltetrahydrofolate → NADP+ + 5,10-Methylenetetrahydrofolate  (mitochondrion)
   Genes: MTHFD1L or MTHFD2

59. Methylenetetrahydrofolate dehydrogenase  NADP   mitochondrial, EC 1.5.1.5
   NADP+ + 5,10-Methylenetetrahydrofolate → NADPH + 5,10-Methenyltetrahydrofolate  (mitochondrion)
   Genes: MTHFD1L or MTHFD2

Genes: DHFR, FPGS, FTCD, MTHFS, ALDH1L1, MTHFD1, LOC286297, MTHFD1L, GGH, MTHFD2P1, MTHFD2L, MTHFD2, MTHFR

Subsystem: Folate Metabolism